Cardiolipin Biosynthesis CL(20:3(11Z,14Z,17Z)/20:5(5Z,8Z,11Z,14Z,17Z)/18:4(6Z,9Z,12Z,15Z)/16:0) (SMP0251776)

Organism: Homo sapiens
Category: Metabolite Pathway / Metabolic

Summary
Cardiolipin (CL) is an important component of the inner mitochondrial membrane where it constitutes about 20% of the total lipid composition. It is essential for the optimal function of numerous enzymes that are involved in mitochondrial energy metabolism (Wikipedia). Cardiolipin biosynthesis occurs mainly in the mitochondria, but there also exists an alternative synthesis route for CDP-diacylglycerol that takes place in the endoplasmic reticulum. This second route may supplement this pathway. All membrane-localized enzymes are coloured dark green in the image. First, dihydroxyacetone phosphate (or glycerone phosphate) from glycolysis is used by the cytosolic enzyme glycerol-3-phosphate dehydrogenase [NAD(+)] to synthesize sn-glycerol 3-phosphate. Second, the mitochondrial outer membrane enzyme glycerol-3-phosphate acyltransferase esterifies an acyl-group to the sn-1 position of sn-glycerol 3-phosphate to form 1-acyl-sn-glycerol 3-phosphate (lysophosphatidic acid or LPA). Third, the enzyme 1-acyl-sn-glycerol-3-phosphate acyltransferase converts LPA into phosphatidic acid (PA or 1,2-diacyl-sn-glycerol 3-phosphate) by esterifying an acyl-group to the sn-2 position of the glycerol backbone. PA is then transferred to the inner mitochondrial membrane to continue cardiolipin synthesis. Fourth, magnesium-dependent phosphatidate cytidylyltransferase catalyzes the conversion of PA into CDP-diacylglycerol. Fifth, CDP-diacylglycerol--glycerol-3-phosphate 3-phosphatidyltransferase synthesizes phosphatidylglycerophosphate (PGP). Sixth, phosphatidylglycerophosphatase and protein-tyrosine phosphatase dephosphorylates PGP to form phosphatidylglycerol (PG). Last, cardiolipin synthase catalyzes the synthesis of cardiolipin by transferring a phosphatidyl group from a second CDP-diacylglycerol to PG. It requires a divalent metal cation cofactor.

Reactions among these elements
1. Dihydroxyacetone phosphate + NADH => Glycerol 3-phosphate + NAD; catalysed by Glycerol-3-phosphate dehydrogenase [NAD(+)], cytoplasmic (GPD1)

Proteins
Glycerol-3-phosphate dehydrogenase [NAD(+)], cytoplasmic (GPD1, P21695); 1-Acyl-sn-glycerol-3-phosphate acyltransferase epsilon (AGPAT5, Q9NUQ2); Phosphatidate cytidylyltransferase 2 (CDS2, O95674); CDP-diacylglycerol--glycerol-3-phosphate 3-phosphatidyltransferase, mitochondrial (PGS1, Q32NB8); Phosphatidylglycerophosphatase and protein-tyrosine phosphatase 1 (PTPMT1, Q8WUK0); Cardiolipin synthase (CRLS1, Q9UJA2); Glycerol-3-phosphate acyltransferase

Genes in the diagram
GPAM

Metabolites
Coenzyme A; Cytidine monophosphate; Cytidine triphosphate; Dihydroxyacetone phosphate; Eicosapentaenoyl-CoA; Eicosatrienoyl-CoA; Glycerol 3-phosphate; Hydrogen Ion; NAD; NADH; PG(16:0/16:0); Phosphate; Pyrophosphate; Water

References
PMID 16678169, PMID 21173190, PMID 22409430, PMID 16460752, PMID 24549054, PMID 7772607, PMID 14702039, PMID 17974005